Cysteine and methionine metabolism in Neisseria meningitidis FAM18
Subsystem of 272831.7 (emmamglass/PATHGENN), a genome-scale metabolic model of Neisseria meningitidis FAM18. It holds 23 reactions and 38 genes.
The model file names no subsystems; reactions are grouped by the subsystem or pathway that their identifiers have in BiGG, VMH, KEGG or MetaCyc, so a group may be only a fragment of its pathway.
The model names genes by KEGG entries, such as bri:FDF13_08965. These are probably homologs, not this organism's own genes.

1. 3-Mercaptopyruvate:cyanide sulfurtransferase (rxn02229_c), EC 2.8.1.2
   Mercaptopyruvate + Sulfite ⇌ Pyruvate + H2S2O3  (cytosol)
   Genes: bri:FDF13_08965

2. Homoserine O-Succinyltransferase (rxn33981_c), EC 2.3.1.46
   Succinyl-CoA + L-Homoserine → O-Succinyl-L-homoserine + CoA  (cytosol)
   Genes: teq:TEQUI_0452 or mcub:MCBB_1047 or nmx:NMA510612_1266

3. METBALT-RXN (rxn27994_c), EC 2.5.1.48, 4.3.1.-
   H2O + O-Succinyl-L-homoserine → NH3 + Succinate + H+ + 2-Oxobutyrate  (cytosol)
   Genes: nme:NMB0802

4. O-Succinylhomoserine (Thiol)-Lyase (rxn28045_c), EC 2.5.1.48, 4.2.99.9
   L-Cysteine + O-Succinyl-L-homoserine → (2R)-2-azaniumyl-4-{[(2R)-2-azaniumyl-2-carboxylatoethyl]sulfanyl}butanoate + Succinate + H+  (cytosol)
   Genes: nme:NMB0802

5. Acetyl-CoA:L-homoserine O-acetyltransferase (rxn01303_c), EC 2.3.1.31
   Acetyl-CoA + L-Homoserine → O-Acetyl-L-homoserine + CoA  (cytosol)
   Genes: teq:TEQUI_0452 or mcub:MCBB_1047 or nmx:NMA510612_1266

6. O-Acetyl-L-Homoserine Succinate-Lyase (Adding Cysteine) (rxn33298_c), EC 2.5.1.48
   L-Cysteine + O-Acetyl-L-homoserine → Acetate + H+ + Cystathionine  (cytosol)
   Genes: nme:NMB0802

7. Serine Acetyltransferase (rxn27109_c), EC 2.3.1.30
   Acetyl-CoA + L-Serine ⇌ O-Acetyl-L-serine + CoA  (cytosol)
   Genes: nme:NMB0560

8. Cysteine Synthase (rxn32343_c), EC 2.5.1.47, 2.5.1.65
   H2S + O-Acetyl-L-serine → Acetate + L-Cysteine  (cytosol)
   Genes: nme:NMB0763 or pfla:Pflav_073950

9. CGT (rxn34671_c), EC 2.6.1.1, 2.6.1.3
   L-Glutamate + Mercaptopyruvate ⇌ 2-Oxoglutarate + L-Cysteine  (cytosol)
   Genes: pmut:DPM13_18890 or nmc:NMC0479

10. L-Cysteate:2-oxoglutarate aminotransferase (rxn33740_c), EC 2.6.1.1
   L-Cysteate + 2-Oxoglutarate ⇌ 3-Sulfopyruvate + L-Glutamate  (cytosol)
   Genes: pmut:DPM13_18890 or nmc:NMC0479

11. 3-Sulfino-L-Alanine:2-Oxoglutarate Aminotransferase (rxn33295_c), EC 2.6.1.1
   3-Sulfinoalanine + 2-Oxoglutarate ⇌ 3-Sulfinopyruvate + L-Glutamate  (cytosol)
   Genes: pmut:DPM13_18890 or nmc:NMC0479

12. 2-keto-4-methylthiobutyrate transamination (rxn32249_c), EC 2.6.1.5, 2.6.1.57
   4-methylthio 2-oxobutyrate + L-Glutamate ⇌ 2-Oxoglutarate + L-Methionine  (cytosol)
   Genes: nmd:NMBG2136_1554

13. L-methionine:oxidized-thioredoxin S-oxidoreductase (rxn06077_c), EC 1.8.4.13, 1.8.4.14
   H2O + L-Methionine + trdox ⇌ L-Methionine S-oxide + trdrd  (cytosol)
   Genes: nmd:NMBG2136_0334 or amah:DLM_0754

14. Methionine Adenosyltransferase (rxn28979_c), EC 2.5.1.6
   H2O + ATP + L-Methionine → Phosphate + PPi + S-Adenosyl-L-methionine + H+  (cytosol)
   Genes: nmd:NMBG2136_0419

15. DNA (cytosine-5-)-methyltransferase (rxn35283_c), EC 2.1.1.37
   S-Adenosyl-L-methionine + DNA cytosine ⇌ S-Adenosyl-homocysteine + DNA 5-methylcytosine + H+  (cytosol)
   Genes: nmc:NMC1520 or nmd:NMBG2136_0767 or nma:NMA0427 or smur:BWP33_06580 or nmx:NMA510612_0205 or amij:EQM06_00700 or echg:FY206_05140 or plh:VT85_23895 or nmd:NMBG2136_0675 or nmx:NMA510612_1608 or nmc:NMC1180 or nmc:NMC0295 or nma:NMA1453 or gle:CJD39_08640 or mani:DP067_03585

16. S-Adenosyl-L-homocysteine homocysteinylribohydrolase (rxn00143_c), EC 3.2.2.9
   H2O + S-Adenosyl-homocysteine ⇌ S-Ribosylhomocysteine + Adenine  (cytosol)
   Genes: nmx:NMA510612_1096

17. 5'-methylthioadenosine nucleosidase (rxn30734_c), EC 3.2.2.16, 3.2.2.9
   H2O + 5-Methylthioadenosine ⇌ 5-Methylthio-D-ribose + Adenine  (cytosol)
   Genes: nmx:NMA510612_1096

18. S-(5-deoxy-D-ribos-5-yl)-L-homocysteine homocysteine-lyase[(4S)-4,5-dihydroxypentan-2,3-dione-forming] (rxn14169_c), EC 4.4.1.21
   S-Ribosylhomocysteine → N-(3-Oxododecanoyl)homoserine lactone + Homocysteine  (cytosol)
   Genes: nms:NMBM01240355_1911

19. 5-Methyltetrahydropteroyltriglutamate---Homocysteine S-Methyltransferase (rxn35284_c), EC 2.1.1.14
   5-Methyltetrahydropteroyltri-L-glutamate + Homocysteine → Tetrahydropteroyltri-L-glutamate + L-Methionine  (cytosol)
   Genes: nmd:NMBG2136_0917

20. 5-Methyltetrahydrofolate:L-homocysteine S-methyltransferase (rxn35345_c), EC 2.1.1.13
   5-Methyltetrahydrofolate + Homocysteine ⇌ L-Methionine + Tetrahydrofolate  (cytosol)
   Genes: daa:AKL17_2636

21. L-Serine hydro-lyase (deaminating) (rxn00426_c), EC 4.3.1.17
   L-Serine ⇌ Dehydroalanine + H2O  (cytosol)
   Genes: nmw:NMAA_1770 or nmi:NMO_1828

22. Putrescine Aminopropyltransferase (rxn28988_c), EC 2.5.1.16
   S-Adenosylmethioninamine + Putrescine ⇌ 5-Methylthioadenosine + Spermidine + H+  (cytosol)
   Genes: llu:AKJ09_03320 or nmc:NMC0810 or afw:Anae109_1613

23. S-Adenosylmethioninamine:Spermidine 3-Aminopropyltransferase (rxn34576_c), EC 2.5.1.16, 2.5.1.22
   Spermine + H+ + 5-Methylthioadenosine ⇌ Spermidine + S-Adenosylmethioninamine  (cytosol)
   Genes: llu:AKJ09_03320 or nmc:NMC0810 or afw:Anae109_1613